Arginine and proline metabolism in Malonomonas rubra
Subsystem of 57040.0 (lanl/friendlyNets), a genome-scale metabolic model of Malonomonas rubra. It holds 19 reactions and 18 genes.
The model file names no subsystems; reactions are grouped by the subsystem or pathway that their identifiers have in BiGG, VMH, KEGG or MetaCyc, so a group may be only a fragment of its pathway.

1. N-Methylimidazolidine-2,4-dione amidohydrolase (ATP-hydrolysing) (rxn02281_c0), EC 3.5.2.14
   N-Methylhydantoin + 2 H2O + ATP -> N-Carbamoylsarcosine + ADP + Phosphate + 2 H+  (cytosol)
   Genes: SHI80508.1 or SHI80479.1

2. Proline dehydrogenase (rxn09188_c0), EC 1.5.99.8
   FAD + L-Proline <-> 1-Pyrroline-5-carboxylate + FADH2  (cytosol)
   Genes: SHJ29918.1

3. L-Proline:NADP+ 5-oxidoreductase (rxn00931_c0), EC 1.5.1.2
   NADP + L-Proline <-> NADPH + 2 H+ + 1-Pyrroline-5-carboxylate  (cytosol)
   Genes: SHJ42958.1

4. L-Proline:NAD+ 5-oxidoreductase (rxn00929_c0), EC 1.5.1.2
   NAD + L-Proline <-> NADH + 2 H+ + 1-Pyrroline-5-carboxylate  (cytosol)
   Genes: SHJ42958.1

5. N2-Acetyl-L-ornithine:2-oxoglutarate aminotransferase (rxn01637_c0), EC 2.6.1.11
   2-Oxoglutarate + N-Acetylornithine <-> 2-Acetamido-5-oxopentanoate + L-Glutamate  (cytosol)
   Genes: SHJ73811.1

6. ATP:L-glutamate 5-phosphotransferase (rxn00179_c0), EC 2.7.2.11
   ATP + L-Glutamate -> L-Glutamyl 5-phosphate + ADP  (cytosol)
   Genes: SHJ10037.1

7. L-glutamate-5-semialdehyde:NADP+ 5-oxidoreductase (phosphorylating) (rxn02373_c0), EC 1.2.1.41
   NADPH + H+ + L-Glutamyl 5-phosphate -> L-Glutamate5-semialdehyde + NADP + Phosphate  (cytosol)
   Genes: SHJ10073.1

8. L-Glutamate 5-semialdehyde:NAD+ oxidoreductase (rxn00183_c0), EC 1.2.1.88, 1.5.1.12
   H2O + NAD + L-Glutamate5-semialdehyde -> NADH + L-Glutamate + 2 H+  (cytosol)
   Genes: SHJ29952.1

9. Acetyl-CoA:L-glutamate N-acetyltransferase (rxn00192_c0), EC 2.3.1.1
   Acetyl-CoA + L-Glutamate -> N-Acetyl-L-glutamate + CoA + H+  (cytosol)
   Genes: SHI54401.1 or SHI53617.1

10. N2-Acetyl-L-ornithine:L-glutamate N-acetyltransferase (rxn01636_c0), EC 2.3.1.35
   N-Acetylornithine + L-Glutamate <-> Ornithine + N-Acetyl-L-glutamate  (cytosol)
   Genes: SHI53617.1

11. Carbamoyl-phosphate:L-ornithine carbamoyltransferase (rxn01019_c0), EC 2.1.3.3
   Ornithine + Carbamoylphosphate -> Phosphate + H+ + Citrulline  (cytosol)
   Genes: SHJ73838.1

12. ATP:N-acetyl-L-glutamate 5-phosphotransferase (rxn01917_c0), EC 2.7.2.8
   ATP + N-Acetyl-L-glutamate <-> n-acetylglutamyl-phosphate + ADP  (cytosol)
   Genes: SHJ73783.1

13. N-acetyl-L-glutamate-5-semialdehyde:NADP+ 5-oxidoreductase (phosphrylating) (rxn02465_c0), EC 1.2.1.38
   NADPH + H+ + n-acetylglutamyl-phosphate -> NADP + Phosphate + 2-Acetamido-5-oxopentanoate  (cytosol)
   Genes: SHI59456.1

14. L-glutamate 5-semialdehyde dehydratase (spontaneous) (rxn02374_c0)
   L-Glutamate5-semialdehyde -> H2O + H+ + 1-Pyrroline-5-carboxylate  (cytosol)

15. 4-Guanidinobutanamide amidohydrolase (rxn02275_c0), EC 3.5.1.4
   4-Guanidinobutanamide + H2O -> 4-Guanidinobutanoate + NH3  (cytosol)
   Genes: SHJ19266.1

16. L-arginine carboxy-lyase (agmatine-forming) (rxn00405_c0), EC 4.1.1.19
   L-Arginine + H+ -> Agmatine + CO2  (cytosol)
   Genes: SHJ43015.1

17. Agmatine iminohydrolase (rxn01029_c0), EC 3.5.3.12
   H2O + Agmatine -> NH3 + N-Carbamoylputrescine  (cytosol)
   Genes: SHI77745.1

18. N-Carbamoylputrescine amidohydrolase (rxn00853_c0), EC 3.5.1.53
   N-Carbamoylputrescine + H2O + 2 H+ -> CO2 + NH3 + Putrescine  (cytosol)
   Genes: SHI77772.1

19. L-Arginine amidinohydrolase (rxn00394_c0), EC 3.5.3.1
   H2O + L-Arginine -> Ornithine + Urea  (cytosol)
   Genes: SHJ84748.1

Genes: SHJ10037.1, SHI54401.1, SHI53617.1, SHI80508.1, SHI80479.1, SHJ29918.1, SHJ73811.1, SHJ19266.1, SHJ43015.1, SHJ73783.1, SHJ84748.1, SHJ42958.1, SHI77772.1, SHJ10073.1, SHI59456.1, SHJ29952.1, SHI77745.1, SHJ73838.1